A KEGG organism pathway
Organism: Hymenobacter sp. APR13 (Prokaryotes > Bacteria > Bacteroidota > Hymenobacter)
Derived from the reference map by orthology, which does not show that the pathway is active here.

Reactions
* Ubiquinone + NADH + H+ => Ubiquinol + NAD+. Ubiquinone + NADH + H+ + 4 H+ <=> Ubiquinol + NAD+ + 4 H+ (R11945, EC 7.1.1.2). Catalysed by NADH-quinone oxidoreductase subunit A: N008_05215; NADH-quinone oxidoreductase subunit C: N008_05225.

Other genes on the map
* N008_05220: NADH dehydrogenase subunit

This pathway is Oxidative phosphorylation - Hymenobacter sp. APR13.
KEGG pathway hym00190
Class: Metabolism > Energy metabolism

Modules complete in this genome
* NADH:quinone oxidoreductase, prokaryotes (M00144)
* Cytochrome c oxidase, prokaryotes (M00155)
* F-type ATPase, prokaryotes and chloroplasts (M00157)
